BI_AH_community (m-3-lab/giFBA): Peptidoglycan biosynthesis
Organism: Bifidobacterium longum subsp. infantis ATCC 15697 = JCM 1222 = DSM 20088
12 reactions and 9 genes.
The model file names no subsystems; reactions are grouped by the subsystem or pathway that their identifiers have in BiGG, VMH, KEGG or MetaCyc, so a group may be only a fragment of its pathway.

- H2O + Undecaprenyl diphosphate → H+ + phosphate + Undecaprenyl phosphate in the c__BI. undecaprenyl-diphosphatase (EC 3.6.1.27), encoded by 391904.5.peg.1147.
- UDP-N-acetylmuramoyl-L-alanyl-gamma-D-glutamyl-L-lysyl-D-alanyl-D-alanine + Undecaprenyl phosphate → Undecaprenyl-diphospho-N-acetylmuramoyl-L-alanyl-gamma-D-glutamyl-L-lysyl-D-alanyl-D-alanine + UMP in the c__BI. phospho-N-acetylmuramoyl-pentapeptide-transferase (gamma-glutamate) (EC 2.7.8.13), encoded by 391904.5.peg.854.
- Undecaprenyl-diphospho-N-acetylmuramoyl-L-alanyl-gamma-D-glutamyl-L-lysyl-D-alanyl-D-alanine + UDP-N-acetyl-alpha-D-glucosamine(2-) → H+ + Undecaprenyl-diphospho-N-acetylmuramoyl-(N-acetylglucosamine)-L-alanyl-gamma-D-glutamyl-L-lysyl-D-alanyl-D-alanine + UDP in the c__BI. UDP-N-acetylglucosamine-N-acetylmuramyl-(pentapeptide)pyrophosphoryl-undecaprenol N-acetylglucosamine transferase (EC 2.4.1.227), encoded by 391904.5.peg.857.
- Undecaprenyl-diphospho-N-acetylmuramoyl-(N-acetylglucosamine)-L-alanyl-gamma-D-glutamyl-L-lysyl-D-alanyl-D-alanine + ATP + Ammonium → Undecaprenyl-diphospho-N-acetylmuramoyl-(N-acetylglucosamine)-L-alanyl-D-isoglutaminyl-L-lysyl-D-alanyl-D-alanine + ADP + H+ + phosphate in the c__BI. glutamine synthetase (uaaGgla) (EC 6.3.1.2), encoded by 391904.5.peg.1898 or 391904.5.peg.830.
- UDP-N-acetylmuramoyl-L-alanyl-D-glutamyl-meso-2,6-diaminopimeloyl-D-alanyl-D-alanine + Undecaprenyl phosphate → Undecaprenyl-diphospho-N-acetylmuramoyl-L-alanyl-D-glutamyl-meso-2,6-diaminopimeloyl-D-alanyl-D-alanine + UMP in the c__BI. phospho-N-acetylmuramoyl-pentapeptide-transferase (meso-2,6-diaminopimelate) (EC 2.7.8.13), encoded by 391904.5.peg.854.
- UDP-N-acetyl-alpha-D-glucosamine(2-) + Undecaprenyl-diphospho-N-acetylmuramoyl-L-alanyl-D-glutamyl-meso-2,6-diaminopimeloyl-D-alanyl-D-alanine → H+ + Undecaprenyl-diphospho-N-acetylmuramoyl-(N-acetylglucosamine)-L-ala-D-glu-meso-2,6-diaminopimeloyl-D-ala-D-ala + UDP in the c__BI. UDP-N-acetylglucosamine-N-acetylmuramyl-(pentapeptide)pyrophosphoryl-undecaprenol N-acetylglucosamine transferase (EC 2.4.1.227), encoded by 391904.5.peg.857.
- H2O + Undecaprenyl diphosphate → H+ + phosphate + Undecaprenyl phosphate in the c__AH. undecaprenyl-diphosphatase (EC 3.6.1.27), encoded by 411469.3.peg.1706.
- UDP-N-acetylmuramoyl-L-alanyl-gamma-D-glutamyl-L-lysyl-D-alanyl-D-alanine + Undecaprenyl phosphate → Undecaprenyl-diphospho-N-acetylmuramoyl-L-alanyl-gamma-D-glutamyl-L-lysyl-D-alanyl-D-alanine + UMP in the c__AH. phospho-N-acetylmuramoyl-pentapeptide-transferase (gamma-glutamate) (EC 2.7.8.13), encoded by 411469.3.peg.2106.
- Undecaprenyl-diphospho-N-acetylmuramoyl-L-alanyl-gamma-D-glutamyl-L-lysyl-D-alanyl-D-alanine + UDP-N-acetyl-alpha-D-glucosamine(2-) → H+ + Undecaprenyl-diphospho-N-acetylmuramoyl-(N-acetylglucosamine)-L-alanyl-gamma-D-glutamyl-L-lysyl-D-alanyl-D-alanine + UDP in the c__AH. UDP-N-acetylglucosamine-N-acetylmuramyl-(pentapeptide)pyrophosphoryl-undecaprenol N-acetylglucosamine transferase (EC 2.4.1.227), encoded by 411469.3.peg.284.
- Undecaprenyl-diphospho-N-acetylmuramoyl-(N-acetylglucosamine)-L-alanyl-gamma-D-glutamyl-L-lysyl-D-alanyl-D-alanine + ATP + Ammonium → Undecaprenyl-diphospho-N-acetylmuramoyl-(N-acetylglucosamine)-L-alanyl-D-isoglutaminyl-L-lysyl-D-alanyl-D-alanine + ADP + H+ + phosphate in the c__AH. glutamine synthetase (uaaGgla) (EC 6.3.1.2), encoded by 411469.3.peg.2386.
- UDP-N-acetylmuramoyl-L-alanyl-D-glutamyl-meso-2,6-diaminopimeloyl-D-alanyl-D-alanine + Undecaprenyl phosphate → Undecaprenyl-diphospho-N-acetylmuramoyl-L-alanyl-D-glutamyl-meso-2,6-diaminopimeloyl-D-alanyl-D-alanine + UMP in the c__AH. phospho-N-acetylmuramoyl-pentapeptide-transferase (meso-2,6-diaminopimelate) (EC 2.7.8.13), encoded by 411469.3.peg.2106.
- UDP-N-acetyl-alpha-D-glucosamine(2-) + Undecaprenyl-diphospho-N-acetylmuramoyl-L-alanyl-D-glutamyl-meso-2,6-diaminopimeloyl-D-alanyl-D-alanine → H+ + Undecaprenyl-diphospho-N-acetylmuramoyl-(N-acetylglucosamine)-L-ala-D-glu-meso-2,6-diaminopimeloyl-D-ala-D-ala + UDP in the c__AH. UDP-N-acetylglucosamine-N-acetylmuramyl-(pentapeptide)pyrophosphoryl-undecaprenol N-acetylglucosamine transferase (EC 2.4.1.227), encoded by 411469.3.peg.284.